One subsystem of output_orthofinder_from_IAI1 (PaulineGHG/aucomana), a genome-scale metabolic model of an organism or community that the file does not name: 3 reactions and 5 genes.

1. 2-keto-4-pentenoate hydratase
   (2Z)-2-hydroxypenta-2,4-dienoate + H2O → (S)-4-hydroxy-2-oxopentanoate  (cytosol)
   Genes: EcHS_A0414

2. 4-hyroxy-2-oxovalerate/4-hydroxy-2-oxopentanoic acid aldolase, class I
   (S)-4-hydroxy-2-oxopentanoate ⇌ acetaldehyde + pyruvate  (cytosol)
   Genes: EcHS_A0416

3. fused acetaldehyde-CoA dehydrogenase; iron-dependent alcohol dehydrogenase; pyruvate-formate lyase deactivase
   acetaldehyde + coenzyme A + NAD+ ⇌ acetyl-CoA + NADH + H+  (cytosol)
   Genes: (EcHS_A1350) or (EcHS_A2584) or (EcHS_A0415)

Genes: EcHS_A0414, EcHS_A1350, EcHS_A2584, EcHS_A0415, EcHS_A0416

Subsystem: 2-hydroxypenta-2,4-dienoate degradation